A KEGG organism pathway
Organism: Sphingobium fuliginis KK22 (Prokaryotes > Bacteria > Alphaproteobacteria > Sphingobium) (part 1 of 9)
Derived from the reference map by orthology, which does not show that the pathway is active here.

Reaction sequence 1
1) Acetyl-[acyl-carrier protein] + Malonyl-[acyl-carrier protein] <=> Acetoacetyl-[acp]. Acetyl-[acyl-carrier protein] + Malonyl-[acyl-carrier protein] <=> Acetoacetyl-[acp] + CO2 + Acyl-carrier protein (R04355, EC 2.3.1.179). Catalysed by 3-oxoacyl-[acyl-carrier-protein] synthase II: fabF (H5V43_03025).
2) Acetoacetyl-[acp] <=> (3R)-3-Hydroxybutanoyl-[acyl-carrier protein]. (3R)-3-Hydroxybutanoyl-[acyl-carrier protein] + NADP+ <=> Acetoacetyl-[acp] + NADPH + H+ (R04533, EC 1.1.1.100). Catalysed by 3-oxoacyl-[acyl-carrier protein] reductase: fabG (H5V43_03015), H5V43_05130, H5V43_16990, H5V43_17335, H5V43_17400, H5V43_20630.
3) (3R)-3-Hydroxybutanoyl-[acyl-carrier protein] <=> But-2-enoyl-[acyl-carrier protein]. (3R)-3-Hydroxybutanoyl-[acyl-carrier protein] <=> But-2-enoyl-[acyl-carrier protein] + H2O (R04428, EC 4.2.1.59). Catalysed by 3-hydroxyacyl-[acyl-carrier-protein] dehydratase: fabZ (H5V43_02060).
4) But-2-enoyl-[acyl-carrier protein] <=> Butyryl-[acp]. Butyryl-[acp] + NAD+ <=> But-2-enoyl-[acyl-carrier protein] + NADH + H+ (R04429, EC 1.3.1.9). Catalysed by enoyl-[acyl-carrier protein] reductase I: fabI (H5V43_12720), fabI (H5V43_22950); enoyl-[acyl-carrier protein] reductase II: H5V43_09565. Alternatively: Butyryl-[acp] + NADP+ <=> But-2-enoyl-[acyl-carrier protein] + NADPH + H+ (R04430, EC 1.3.1.10). Catalysed by enoyl-[acyl-carrier protein] reductase I: fabI.
5) Butyryl-[acp] + Malonyl-[acyl-carrier protein] <=> 3-Oxohexanoyl-[acp]. Butyryl-[acp] + Malonyl-[acyl-carrier protein] <=> 3-Oxohexanoyl-[acp] + CO2 + Acyl-carrier protein (R04952, EC 2.3.1.179). Catalysed by 3-oxoacyl-[acyl-carrier-protein] synthase II: fabF.
6) 3-Oxohexanoyl-[acp] <=> (3R)-3-Hydroxyhexanoyl-[acyl-carrier protein]. (3R)-3-Hydroxyhexanoyl-[acyl-carrier protein] + NADP+ <=> 3-Oxohexanoyl-[acp] + NADPH + H+ (R04953, EC 1.1.1.100). Catalysed by 3-oxoacyl-[acyl-carrier protein] reductase: fabG, H5V43_05130, H5V43_16990, H5V43_17335, H5V43_17400, H5V43_20630.
7) (3R)-3-Hydroxyhexanoyl-[acyl-carrier protein] <=> trans-Hex-2-enoyl-[acp]. (3R)-3-Hydroxyhexanoyl-[acyl-carrier protein] <=> trans-Hex-2-enoyl-[acp] + H2O (R04954, EC 4.2.1.59). Catalysed by 3-hydroxyacyl-[acyl-carrier-protein] dehydratase: fabZ.
8) trans-Hex-2-enoyl-[acp] <=> Hexanoyl-[acp]. Hexanoyl-[acp] + NAD+ <=> trans-Hex-2-enoyl-[acp] + NADH + H+ (R04955, EC 1.3.1.9). Catalysed by enoyl-[acyl-carrier protein] reductase I: fabI; enoyl-[acyl-carrier protein] reductase II: H5V43_09565. Alternatively: Hexanoyl-[acp] + NADP+ <=> trans-Hex-2-enoyl-[acp] + NADPH + H+ (R04956, EC 1.3.1.10). Catalysed by enoyl-[acyl-carrier protein] reductase I: fabI.
9) Hexanoyl-[acp] + Malonyl-[acyl-carrier protein] <=> 3-Oxooctanoyl-[acp]. Hexanoyl-[acp] + Malonyl-[acyl-carrier protein] <=> 3-Oxooctanoyl-[acp] + CO2 + Acyl-carrier protein (R04957, EC 2.3.1.179). Catalysed by 3-oxoacyl-[acyl-carrier-protein] synthase II: fabF.
10) 3-Oxooctanoyl-[acp] <=> (3R)-3-Hydroxyoctanoyl-[acyl-carrier protein]. (3R)-3-Hydroxyoctanoyl-[acyl-carrier protein] + NADP+ <=> 3-Oxooctanoyl-[acp] + NADPH + H+ (R04536, EC 1.1.1.100). Catalysed by 3-oxoacyl-[acyl-carrier protein] reductase: fabG, H5V43_05130, H5V43_16990, H5V43_17335, H5V43_17400, H5V43_20630.
11) (3R)-3-Hydroxyoctanoyl-[acyl-carrier protein] <=> trans-Oct-2-enoyl-[acp]. (3R)-3-Hydroxyoctanoyl-[acyl-carrier protein] <=> trans-Oct-2-enoyl-[acp] + H2O (R04537, EC 4.2.1.59). Catalysed by 3-hydroxyacyl-[acyl-carrier-protein] dehydratase: fabZ.
12) trans-Oct-2-enoyl-[acp] <=> Octanoyl-[acp]. Octanoyl-[acp] + NAD+ <=> trans-Oct-2-enoyl-[acp] + NADH + H+ (R04958, EC 1.3.1.9). Catalysed by enoyl-[acyl-carrier protein] reductase I: fabI; enoyl-[acyl-carrier protein] reductase II: H5V43_09565. Alternatively: Octanoyl-[acp] + NADP+ <=> trans-Oct-2-enoyl-[acp] + NADPH + H+ (R04959, EC 1.3.1.10). Catalysed by enoyl-[acyl-carrier protein] reductase I: fabI.
13) Octanoyl-[acp] + Malonyl-[acyl-carrier protein] <=> 3-Oxodecanoyl-[acp]. Octanoyl-[acp] + Malonyl-[acyl-carrier protein] <=> 3-Oxodecanoyl-[acp] + CO2 + Acyl-carrier protein (R04960, EC 2.3.1.179). Catalysed by 3-oxoacyl-[acyl-carrier-protein] synthase II: fabF.
14) 3-Oxodecanoyl-[acp] <=> (3R)-3-Hydroxydecanoyl-[acyl-carrier protein]. (3R)-3-Hydroxydecanoyl-[acyl-carrier protein] + NADP+ <=> 3-Oxodecanoyl-[acp] + NADPH (R04534, EC 1.1.1.100). Catalysed by 3-oxoacyl-[acyl-carrier protein] reductase: fabG, H5V43_05130, H5V43_16990, H5V43_17335, H5V43_17400, H5V43_20630.
15) (3R)-3-Hydroxydecanoyl-[acyl-carrier protein] <=> trans-Dec-2-enoyl-[acp]. (3R)-3-Hydroxydecanoyl-[acyl-carrier protein] <=> trans-Dec-2-enoyl-[acp] + H2O (R04535, EC 4.2.1.59). Catalysed by 3-hydroxyacyl-[acyl-carrier-protein] dehydratase: fabZ.
16) trans-Dec-2-enoyl-[acp] <=> Decanoyl-[acp]. Decanoyl-[acp] + NAD+ <=> trans-Dec-2-enoyl-[acp] + NADH + H+ (R04961, EC 1.3.1.9). Catalysed by enoyl-[acyl-carrier protein] reductase I: fabI; enoyl-[acyl-carrier protein] reductase II: H5V43_09565. Alternatively: Decanoyl-[acp] + NADP+ <=> trans-Dec-2-enoyl-[acp] + NADPH + H+ (R04962, EC 1.3.1.10). Catalysed by enoyl-[acyl-carrier protein] reductase I: fabI.
17) Decanoyl-[acp] + Malonyl-[acyl-carrier protein] <=> 3-Oxododecanoyl-[acp]. Decanoyl-[acp] + Malonyl-[acyl-carrier protein] <=> 3-Oxododecanoyl-[acp] + CO2 + Acyl-carrier protein (R04963, EC 2.3.1.179). Catalysed by 3-oxoacyl-[acyl-carrier-protein] synthase II: fabF.
18) 3-Oxododecanoyl-[acp] <=> (3R)-3-Hydroxydodecanoyl-[acyl-carrier protein]. (3R)-3-Hydroxydodecanoyl-[acyl-carrier protein] + NADP+ <=> 3-Oxododecanoyl-[acp] + NADPH + H+ (R04964, EC 1.1.1.100). Catalysed by 3-oxoacyl-[acyl-carrier protein] reductase: fabG, H5V43_05130, H5V43_16990, H5V43_17335, H5V43_17400, H5V43_20630.
19) (3R)-3-Hydroxydodecanoyl-[acyl-carrier protein] <=> trans-Dodec-2-enoyl-[acp]. (3R)-3-Hydroxydodecanoyl-[acyl-carrier protein] <=> trans-Dodec-2-enoyl-[acp] + H2O (R04965, EC 4.2.1.59). Catalysed by 3-hydroxyacyl-[acyl-carrier-protein] dehydratase: fabZ.
20) trans-Dodec-2-enoyl-[acp] <=> Dodecanoyl-[acyl-carrier protein]. Dodecanoyl-[acyl-carrier protein] + NAD+ <=> trans-Dodec-2-enoyl-[acp] + NADH + H+ (R04724, EC 1.3.1.9). Catalysed by enoyl-[acyl-carrier protein] reductase I: fabI; enoyl-[acyl-carrier protein] reductase II: H5V43_09565. Alternatively: Dodecanoyl-[acyl-carrier protein] + NADP+ <=> trans-Dodec-2-enoyl-[acp] + NADPH + H+ (R04725, EC 1.3.1.10). Catalysed by enoyl-[acyl-carrier protein] reductase I: fabI.
21) Dodecanoyl-[acyl-carrier protein] + Malonyl-[acyl-carrier protein] <=> 3-Oxotetradecanoyl-[acp]. Dodecanoyl-[acyl-carrier protein] + Malonyl-[acyl-carrier protein] <=> 3-Oxotetradecanoyl-[acp] + CO2 + Acyl-carrier protein (R04726, EC 2.3.1.179). Catalysed by 3-oxoacyl-[acyl-carrier-protein] synthase II: fabF.
22) 3-Oxotetradecanoyl-[acp] <=> (3R)-3-Hydroxytetradecanoyl-[acyl-carrier protein]. (3R)-3-Hydroxytetradecanoyl-[acyl-carrier protein] + NADP+ <=> 3-Oxotetradecanoyl-[acp] + NADPH + H+ (R04566, EC 1.1.1.100). Catalysed by 3-oxoacyl-[acyl-carrier protein] reductase: fabG, H5V43_05130, H5V43_16990, H5V43_17335, H5V43_17400, H5V43_20630.
23) (3R)-3-Hydroxytetradecanoyl-[acyl-carrier protein] <=> trans-Tetradec-2-enoyl-[acp]. (3R)-3-Hydroxytetradecanoyl-[acyl-carrier protein] <=> trans-Tetradec-2-enoyl-[acp] + H2O (R04568, EC 4.2.1.59). Catalysed by 3-hydroxyacyl-[acyl-carrier-protein] dehydratase: fabZ.
24) trans-Tetradec-2-enoyl-[acp] <=> Tetradecanoyl-[acp]. Tetradecanoyl-[acp] + NAD+ <=> trans-Tetradec-2-enoyl-[acp] + NADH + H+ (R04966, EC 1.3.1.9). Catalysed by enoyl-[acyl-carrier protein] reductase I: fabI; enoyl-[acyl-carrier protein] reductase II: H5V43_09565. Alternatively: Tetradecanoyl-[acp] + NADP+ <=> trans-Tetradec-2-enoyl-[acp] + NADPH + H+ (R04967, EC 1.3.1.10). Catalysed by enoyl-[acyl-carrier protein] reductase I: fabI.
25) Tetradecanoyl-[acp] + Malonyl-[acyl-carrier protein] <=> 3-Oxohexadecanoyl-[acp]. Tetradecanoyl-[acp] + Malonyl-[acyl-carrier protein] <=> 3-Oxohexadecanoyl-[acp] + CO2 + Acyl-carrier protein (R04968, EC 2.3.1.179). Catalysed by 3-oxoacyl-[acyl-carrier-protein] synthase II: fabF.
26) 3-Oxohexadecanoyl-[acp] <=> (3R)-3-Hydroxypalmitoyl-[acyl-carrier protein]. (3R)-3-Hydroxypalmitoyl-[acyl-carrier protein] + NADP+ <=> 3-Oxohexadecanoyl-[acp] + NADPH + H+ (R04543, EC 1.1.1.100). Catalysed by 3-oxoacyl-[acyl-carrier protein] reductase: fabG, H5V43_05130, H5V43_16990, H5V43_17335, H5V43_17400, H5V43_20630.
27) (3R)-3-Hydroxypalmitoyl-[acyl-carrier protein] <=> trans-Hexadec-2-enoyl-[acp]. (3R)-3-Hydroxypalmitoyl-[acyl-carrier protein] <=> trans-Hexadec-2-enoyl-[acp] + H2O (R04544, EC 4.2.1.59). Catalysed by 3-hydroxyacyl-[acyl-carrier-protein] dehydratase: fabZ.
28) trans-Hexadec-2-enoyl-[acp] <=> Hexadecanoyl-[acp]. Hexadecanoyl-[acp] + NAD+ <=> trans-Hexadec-2-enoyl-[acp] + NADH + H+ (R04969, EC 1.3.1.9). Catalysed by enoyl-[acyl-carrier protein] reductase I: fabI; enoyl-[acyl-carrier protein] reductase II: H5V43_09565. Alternatively: Hexadecanoyl-[acp] + NADP+ <=> trans-Hexadec-2-enoyl-[acp] + NADPH + H+ (R04970, EC 1.3.1.10). Catalysed by enoyl-[acyl-carrier protein] reductase I: fabI.

Reaction sequence 2
1) Palmitoyl-CoA <=> trans-Hexadec-2-enoyl-CoA. Palmitoyl-CoA + FAD <=> trans-Hexadec-2-enoyl-CoA + FADH2 (R01279, EC 1.3.8.7). Catalysed by acyl-CoA dehydrogenase: H5V43_03390, H5V43_05125, H5V43_14045, H5V43_14125, H5V43_21145.
2) trans-Hexadec-2-enoyl-CoA <=> (S)-3-Hydroxyhexadecanoyl-CoA. (S)-3-Hydroxyhexadecanoyl-CoA <=> trans-Hexadec-2-enoyl-CoA + H2O (R04738, EC 4.2.1.17). Catalysed by enoyl-CoA hydratase: H5V43_06790; 3-hydroxyacyl-CoA dehydrogenase / enoyl-CoA hydratase / 3-hydroxybutyryl-CoA epimerase: H5V43_06820.
3) (S)-3-Hydroxyhexadecanoyl-CoA <=> 3-Oxopalmitoyl-CoA. (S)-3-Hydroxyhexadecanoyl-CoA + NAD+ <=> 3-Oxopalmitoyl-CoA + NADH + H+ (R04737, EC 1.1.1.35). Catalysed by 3-hydroxyacyl-CoA dehydrogenase / enoyl-CoA hydratase / 3-hydroxybutyryl-CoA epimerase: H5V43_06820; 3-hydroxyacyl-CoA dehydrogenase: H5V43_05105, H5V43_14155, H5V43_19000, H5V43_20340.
4) 3-Oxopalmitoyl-CoA <=> Tetradecanoyl-CoA + Acetyl-CoA. Tetradecanoyl-CoA + Acetyl-CoA <=> CoA + 3-Oxopalmitoyl-CoA (R03991, EC 2.3.1.16). Catalysed by acetyl-CoA acyltransferase: H5V43_05155, H5V43_19140, H5V43_21080, H5V43_03560.
5) Tetradecanoyl-CoA <=> trans-Tetradec-2-enoyl-CoA. Tetradecanoyl-CoA + FAD <=> trans-Tetradec-2-enoyl-CoA + FADH2 (R03990, EC 1.3.8.7). Catalysed by acyl-CoA dehydrogenase: H5V43_03390, H5V43_05125, H5V43_14045, H5V43_14125, H5V43_21145.
6) trans-Tetradec-2-enoyl-CoA <=> (S)-3-Hydroxytetradecanoyl-CoA. (S)-3-Hydroxytetradecanoyl-CoA <=> trans-Tetradec-2-enoyl-CoA + H2O (R04740, EC 4.2.1.17). Catalysed by enoyl-CoA hydratase: H5V43_06790; 3-hydroxyacyl-CoA dehydrogenase / enoyl-CoA hydratase / 3-hydroxybutyryl-CoA epimerase: H5V43_06820.
7) (S)-3-Hydroxytetradecanoyl-CoA <=> 3-Oxotetradecanoyl-CoA. (S)-3-Hydroxytetradecanoyl-CoA + NAD+ <=> 3-Oxotetradecanoyl-CoA + NADH (R04739, EC 1.1.1.35). Catalysed by 3-hydroxyacyl-CoA dehydrogenase / enoyl-CoA hydratase / 3-hydroxybutyryl-CoA epimerase: H5V43_06820; 3-hydroxyacyl-CoA dehydrogenase: H5V43_05105, H5V43_14155, H5V43_19000, H5V43_20340.
8) 3-Oxotetradecanoyl-CoA <=> Lauroyl-CoA + Acetyl-CoA. Lauroyl-CoA + Acetyl-CoA <=> CoA + 3-Oxotetradecanoyl-CoA (R03858, EC 2.3.1.16). Catalysed by acetyl-CoA acyltransferase: H5V43_05155, H5V43_19140, H5V43_21080, H5V43_03560.
9) Lauroyl-CoA <=> 2-trans-Dodecenoyl-CoA. Lauroyl-CoA + FAD <=> 2-trans-Dodecenoyl-CoA + FADH2 (R03857, EC 1.3.8.7). Catalysed by acyl-CoA dehydrogenase: H5V43_03390, H5V43_05125, H5V43_14045, H5V43_14125, H5V43_21145.
10) 2-trans-Dodecenoyl-CoA <=> (S)-3-Hydroxydodecanoyl-CoA. (S)-3-Hydroxydodecanoyl-CoA <=> 2-trans-Dodecenoyl-CoA + H2O (R04170, EC 4.2.1.17). Catalysed by enoyl-CoA hydratase: H5V43_06790; 3-hydroxyacyl-CoA dehydrogenase / enoyl-CoA hydratase / 3-hydroxybutyryl-CoA epimerase: H5V43_06820.
11) (S)-3-Hydroxydodecanoyl-CoA <=> 3-Oxododecanoyl-CoA. (S)-3-Hydroxydodecanoyl-CoA + NAD+ <=> 3-Oxododecanoyl-CoA + NADH + H+ (R04741, EC 1.1.1.35). Catalysed by 3-hydroxyacyl-CoA dehydrogenase / enoyl-CoA hydratase / 3-hydroxybutyryl-CoA epimerase: H5V43_06820; 3-hydroxyacyl-CoA dehydrogenase: H5V43_05105, H5V43_14155, H5V43_19000, H5V43_20340.
12) 3-Oxododecanoyl-CoA <=> Decanoyl-CoA + Acetyl-CoA. Decanoyl-CoA + Acetyl-CoA <=> CoA + 3-Oxododecanoyl-CoA (R04742, EC 2.3.1.16). Catalysed by acetyl-CoA acyltransferase: H5V43_05155, H5V43_19140, H5V43_21080, H5V43_03560.
13) Decanoyl-CoA <=> trans-Dec-2-enoyl-CoA. Decanoyl-CoA + FAD <=> trans-Dec-2-enoyl-CoA + FADH2 (R04754, EC 1.3.8.7). Catalysed by acyl-CoA dehydrogenase: H5V43_03390, H5V43_05125, H5V43_14045, H5V43_14125, H5V43_21145.
14) trans-Dec-2-enoyl-CoA <=> (S)-Hydroxydecanoyl-CoA. (S)-Hydroxydecanoyl-CoA <=> trans-Dec-2-enoyl-CoA + H2O (R04744, EC 4.2.1.17). Catalysed by enoyl-CoA hydratase: H5V43_06790; 3-hydroxyacyl-CoA dehydrogenase / enoyl-CoA hydratase / 3-hydroxybutyryl-CoA epimerase: H5V43_06820.
15) (S)-Hydroxydecanoyl-CoA <=> 3-Oxodecanoyl-CoA. (S)-Hydroxydecanoyl-CoA + NAD+ <=> 3-Oxodecanoyl-CoA + NADH + H+ (R04743, EC 1.1.1.35). Catalysed by 3-hydroxyacyl-CoA dehydrogenase: H5V43_05105, H5V43_14155, H5V43_19000, H5V43_20340.
16) 3-Oxodecanoyl-CoA <=> Octanoyl-CoA + Acetyl-CoA. Octanoyl-CoA + Acetyl-CoA <=> CoA + 3-Oxodecanoyl-CoA (R03778, EC 2.3.1.16). Catalysed by acetyl-CoA acyltransferase: H5V43_05155, H5V43_19140, H5V43_21080, H5V43_03560.
17) Octanoyl-CoA <=> trans-Oct-2-enoyl-CoA. Octanoyl-CoA + FAD <=> trans-Oct-2-enoyl-CoA + FADH2 (R03777, EC 1.3.8.7). Catalysed by acyl-CoA dehydrogenase: H5V43_03390, H5V43_05125, H5V43_14045, H5V43_14125, H5V43_21145.
18) trans-Oct-2-enoyl-CoA <=> (S)-3-Hydroxyoctanoyl-CoA. (S)-3-Hydroxyoctanoyl-CoA <=> trans-Oct-2-enoyl-CoA + H2O (R04746, EC 4.2.1.17). Catalysed by enoyl-CoA hydratase: H5V43_06790; 3-hydroxyacyl-CoA dehydrogenase / enoyl-CoA hydratase / 3-hydroxybutyryl-CoA epimerase: H5V43_06820.
19) (S)-3-Hydroxyoctanoyl-CoA <=> 3-Oxooctanoyl-CoA. (S)-3-Hydroxyoctanoyl-CoA + NAD+ <=> 3-Oxooctanoyl-CoA + NADH + H+ (R04745, EC 1.1.1.35). Catalysed by 3-hydroxyacyl-CoA dehydrogenase / enoyl-CoA hydratase / 3-hydroxybutyryl-CoA epimerase: H5V43_06820; 3-hydroxyacyl-CoA dehydrogenase: H5V43_05105, H5V43_14155, H5V43_19000, H5V43_20340.
20) 3-Oxooctanoyl-CoA <=> Hexanoyl-CoA + Acetyl-CoA. Hexanoyl-CoA + Acetyl-CoA <=> CoA + 3-Oxooctanoyl-CoA (R04747, EC 2.3.1.16). Catalysed by acetyl-CoA acyltransferase: H5V43_05155, H5V43_19140, H5V43_21080, H5V43_03560.
21) Hexanoyl-CoA <=> trans-Hex-2-enoyl-CoA. Hexanoyl-CoA + FAD <=> trans-Hex-2-enoyl-CoA + FADH2 (R04751, EC 1.3.8.7). Catalysed by acyl-CoA dehydrogenase: H5V43_03390, H5V43_05125, H5V43_14045, H5V43_14125, H5V43_21145.
22) trans-Hex-2-enoyl-CoA <=> (S)-Hydroxyhexanoyl-CoA. (S)-Hydroxyhexanoyl-CoA <=> trans-Hex-2-enoyl-CoA + H2O (R04749, EC 4.2.1.17). Catalysed by enoyl-CoA hydratase: H5V43_06790; 3-hydroxyacyl-CoA dehydrogenase / enoyl-CoA hydratase / 3-hydroxybutyryl-CoA epimerase: H5V43_06820.
23) (S)-Hydroxyhexanoyl-CoA <=> 3-Oxohexanoyl-CoA. (S)-Hydroxyhexanoyl-CoA + NAD+ <=> 3-Oxohexanoyl-CoA + NADH + H+ (R04748, EC 1.1.1.35). Catalysed by 3-hydroxyacyl-CoA dehydrogenase / enoyl-CoA hydratase / 3-hydroxybutyryl-CoA epimerase: H5V43_06820; 3-hydroxyacyl-CoA dehydrogenase: H5V43_05105, H5V43_14155, H5V43_19000, H5V43_20340.
24) 3-Oxohexanoyl-CoA <=> Butanoyl-CoA + Acetyl-CoA. Acetyl-CoA + Butanoyl-CoA <=> CoA + 3-Oxohexanoyl-CoA (R01177, EC 2.3.1.16, 2.3.1.9). Catalysed by acetyl-CoA C-acetyltransferase: H5V43_05155, H5V43_05830, H5V43_06505, H5V43_06815, H5V43_09615, H5V43_09680, H5V43_14095, H5V43_18015, H5V43_19140, H5V43_20335, H5V43_21080, H5V43_21325, H5V43_21755; acetyl-CoA acyltransferase: H5V43_05155, H5V43_19140, H5V43_21080, H5V43_03560.
25) Butanoyl-CoA <=> Crotonoyl-CoA. Butanoyl-CoA + FAD <=> FADH2 + Crotonoyl-CoA (R01175, EC 1.3.8.7). Catalysed by acyl-CoA dehydrogenase: H5V43_03390, H5V43_05125, H5V43_14045, H5V43_14125, H5V43_21145.
26) Crotonoyl-CoA <=> (S)-3-Hydroxybutanoyl-CoA. (S)-3-Hydroxybutanoyl-CoA <=> Crotonoyl-CoA + H2O (R03026, EC 4.2.1.17). Catalysed by enoyl-CoA hydratase: H5V43_06790; 3-hydroxyacyl-CoA dehydrogenase / enoyl-CoA hydratase / 3-hydroxybutyryl-CoA epimerase: H5V43_06820.
27) (S)-3-Hydroxybutanoyl-CoA <=> Acetoacetyl-CoA. (S)-3-Hydroxybutanoyl-CoA + NAD+ <=> Acetoacetyl-CoA + NADH + H+ (R01975, EC 1.1.1.35). Catalysed by 3-hydroxyacyl-CoA dehydrogenase / enoyl-CoA hydratase / 3-hydroxybutyryl-CoA epimerase: H5V43_06820; 3-hydroxyacyl-CoA dehydrogenase: H5V43_05105, H5V43_14155, H5V43_19000, H5V43_20340.
28) Acetoacetyl-CoA <=> Acetyl-CoA. 2 Acetyl-CoA <=> CoA + Acetoacetyl-CoA (R00238, EC 2.3.1.16, 2.3.1.9). Catalysed by acetyl-CoA C-acetyltransferase: H5V43_05155, H5V43_05830, H5V43_06505, H5V43_06815, H5V43_09615, H5V43_09680, H5V43_14095, H5V43_18015, H5V43_19140, H5V43_20335, H5V43_21080, H5V43_21325, H5V43_21755; acetyl-CoA acyltransferase: H5V43_05155, H5V43_19140, H5V43_21080, H5V43_03560.

Reaction sequence 3
1) Catechol <=> 2-Hydroxymuconate semialdehyde. Catechol + Oxygen <=> 2-Hydroxymuconate semialdehyde (R00816, EC 1.13.11.2). Catalysed by catechol 2,3-dioxygenase: H5V43_20610, H5V43_22315.
2) 2-Hydroxymuconate semialdehyde <=> 2-Hydroxymuconate. 2-Hydroxymuconate semialdehyde + NAD+ + H2O <=> 2-Hydroxymuconate + NADH + H+ (R02762, EC 1.2.1.85). Catalysed by aminomuconate-semialdehyde/2-hydroxymuconate-6-semialdehyde dehydrogenase: H5V43_20660, H5V43_22325.
3) 2-Hydroxymuconate <=> gamma-Oxalocrotonate (R03966, EC 5.3.2.6). Catalysed by 4-oxalocrotonate tautomerase: H5V43_03075, H5V43_20645, H5V43_22350.
4) gamma-Oxalocrotonate <=> 2-Hydroxy-2,4-pentadienoate. gamma-Oxalocrotonate <=> 2-Hydroxy-2,4-pentadienoate + CO2 (R02602, EC 4.1.1.77). Catalysed by 2-oxo-3-hexenedioate decarboxylase: H5V43_20650, H5V43_22345.
Alternative to steps 2-4: 2-Hydroxymuconate semialdehyde <=> 2-Hydroxy-2,4-pentadienoate. 2-Hydroxy-2,4-pentadienoate + Formate <=> 2-Hydroxymuconate semialdehyde + H2O (R02604, EC 3.7.1.9). Catalysed by 2-hydroxymuconate-semialdehyde hydrolase: H5V43_22190, H5V43_22310.
5) 2-Hydroxy-2,4-pentadienoate <=> 4-Hydroxy-2-oxopentanoate. 2-Hydroxy-2,4-pentadienoate + H2O <=> 4-Hydroxy-2-oxopentanoate (R02601, EC 4.2.1.80). Catalysed by 2-keto-4-pentenoate hydratase: H5V43_22330; 2-oxopent-4-enoate/cis-2-oxohex-4-enoate hydratase: H5V43_20655.
6) 4-Hydroxy-2-oxopentanoate <=> Pyruvate + Acetaldehyde. Acetaldehyde + Pyruvate <=> 4-Hydroxy-2-oxopentanoate (R00750, EC 4.1.3.39). Catalysed by 4-hydroxy 2-oxovalerate aldolase: dmpG (H5V43_20330), dmpG (H5V43_22340); 4-hydroxy-2-oxovalerate/4-hydroxy-2-oxohexanoate aldolase: dmpG (H5V43_20635).
7) Acetaldehyde <=> Acetyl-CoA. Acetaldehyde + CoA + NAD+ <=> Acetyl-CoA + NADH + H+ (R00228, EC 1.2.1.10). Catalysed by acetaldehyde dehydrogenase: H5V43_20325, H5V43_22335; acetaldehyde/propanal dehydrogenase: H5V43_20640.
8) New starting compound: 4-Methylcatechol <=> 2-Hydroxy-5-methyl-cis,cis-muconic semialdehyde. 4-Methylcatechol + Oxygen <=> 2-Hydroxy-5-methyl-cis,cis-muconic semialdehyde (R05295, EC 1.13.11.2). Catalysed by catechol 2,3-dioxygenase: H5V43_20610, H5V43_22315.
9) 2-Hydroxy-5-methyl-cis,cis-muconic semialdehyde <=> 2-Hydroxy-5-methyl-cis,cis-muconate. 2-Hydroxy-5-methyl-cis,cis-muconic semialdehyde + NAD+ + H2O <=> 2-Hydroxy-5-methyl-cis,cis-muconate + NADH + H+ (R05353, EC 1.2.1.85). Catalysed by aminomuconate-semialdehyde/2-hydroxymuconate-6-semialdehyde dehydrogenase: H5V43_20660, H5V43_22325.
10) 2-Hydroxy-5-methyl-cis,cis-muconate <=> 2-Oxo-5-methyl-cis-muconate (R05389, EC 5.3.2.6). Catalysed by 4-oxalocrotonate tautomerase: H5V43_03075, H5V43_20645, H5V43_22350.
11) 2-Oxo-5-methyl-cis-muconate <=> 2-Hydroxy-cis-hex-2,4-dienoate. 2-Oxo-5-methyl-cis-muconate <=> 2-Hydroxy-cis-hex-2,4-dienoate + CO2 (R05374, EC 4.1.1.77). Catalysed by 2-oxo-3-hexenedioate decarboxylase: H5V43_20650, H5V43_22345.
Alternative to steps 9-11: 2-Hydroxy-5-methyl-cis,cis-muconic semialdehyde <=> 2-Hydroxy-cis-hex-2,4-dienoate. 2-Hydroxy-5-methyl-cis,cis-muconic semialdehyde + H2O <=> Formate + 2-Hydroxy-cis-hex-2,4-dienoate (R05865, EC 3.7.1.9). Catalysed by 2-hydroxymuconate-semialdehyde hydrolase: H5V43_22190, H5V43_22310.
12) 2-Hydroxy-cis-hex-2,4-dienoate <=> 4-Hydroxy-2-oxohexanoic acid. 2-Hydroxy-cis-hex-2,4-dienoate + H2O <=> 4-Hydroxy-2-oxohexanoic acid (R05864, EC 4.2.1.132). Catalysed by 2-oxopent-4-enoate/cis-2-oxohex-4-enoate hydratase: H5V43_20655.
13) 4-Hydroxy-2-oxohexanoic acid <=> Pyruvate + Propanal. Propanal + Pyruvate <=> 4-Hydroxy-2-oxohexanoic acid (R05298, EC 4.1.3.43). Catalysed by 4-hydroxy-2-oxovalerate/4-hydroxy-2-oxohexanoate aldolase: dmpG.
14) Propanal <=> Propanoyl-CoA. Propanal + NAD+ + CoA <=> Propanoyl-CoA + NADH + H+ (R09097, EC 1.2.1.87). Catalysed by acetaldehyde/propanal dehydrogenase: H5V43_20640.

Reaction sequence 4
1) Acetyl-CoA + Oxaloacetate <=> Citrate. Citrate + CoA <=> Acetyl-CoA + H2O + Oxaloacetate (R00351, EC 2.3.3.1). Catalysed by citrate synthase: H5V43_02300.
2) Citrate <=> Isocitrate. Citrate <=> cis-Aconitate + H2O (R01325, EC 4.2.1.3). Catalysed by aconitate hydratase A / 2-methylisocitrate dehydratase: acnA (H5V43_07260). Then: Isocitrate <=> cis-Aconitate + H2O (R01900, EC 4.2.1.3). Catalysed by aconitate hydratase A / 2-methylisocitrate dehydratase: acnA. Alternatively: Citrate <=> Isocitrate (R01324, EC 4.2.1.3). Catalysed by aconitate hydratase A / 2-methylisocitrate dehydratase: acnA.
3) Isocitrate <=> 2-Oxoglutarate. Isocitrate + NADP+ <=> Oxalosuccinate + NADPH + H+ (R01899, EC 1.1.1.42). Catalysed by isocitrate dehydrogenase: H5V43_01990. Then: Oxalosuccinate <=> 2-Oxoglutarate + CO2 (R00268, EC 1.1.1.42). Catalysed by isocitrate dehydrogenase: H5V43_01990. Alternatively: Isocitrate + NADP+ <=> 2-Oxoglutarate + CO2 + NADPH + H+ (R00267, EC 1.1.1.42). Catalysed by isocitrate dehydrogenase: H5V43_01990.
4) 2-Oxoglutarate + Enzyme N6-(lipoyl)lysine => [Dihydrolipoyllysine-residue succinyltransferase] S-succinyldihydrolipoyllysine. 2-Oxoglutarate + Thiamin diphosphate <=> 3-Carboxy-1-hydroxypropyl-ThPP + CO2 (R00621, EC 1.2.4.2). Catalysed by 2-oxoglutarate dehydrogenase E1 component: H5V43_01925. Then: 3-Carboxy-1-hydroxypropyl-ThPP + Enzyme N6-(lipoyl)lysine <=> [Dihydrolipoyllysine-residue succinyltransferase] S-succinyldihydrolipoyllysine + Thiamin diphosphate (R03316, EC 1.2.4.2). Catalysed by 2-oxoglutarate dehydrogenase E1 component: H5V43_01925. Alternatively: 2-Oxoglutarate + Enzyme N6-(lipoyl)lysine <=> [Dihydrolipoyllysine-residue succinyltransferase] S-succinyldihydrolipoyllysine + CO2 (R01700, EC 1.2.4.2). Catalysed by 2-oxoglutarate dehydrogenase E1 component: H5V43_01925.
5) [Dihydrolipoyllysine-residue succinyltransferase] S-succinyldihydrolipoyllysine => Succinyl-CoA + Enzyme N6-(dihydrolipoyl)lysine. Succinyl-CoA + Enzyme N6-(dihydrolipoyl)lysine <=> CoA + [Dihydrolipoyllysine-residue succinyltransferase] S-succinyldihydrolipoyllysine (R02570, EC 2.3.1.61). Catalysed by 2-oxoglutarate dehydrogenase E2 component (dihydrolipoamide succinyltransferase): odhB (H5V43_01930).
6) Enzyme N6-(dihydrolipoyl)lysine <=> Enzyme N6-(lipoyl)lysine. Enzyme N6-(dihydrolipoyl)lysine + NAD+ <=> Enzyme N6-(lipoyl)lysine + NADH + H+ (R07618, EC 1.8.1.4). Catalysed by dihydrolipoyl dehydrogenase: lpdA (H5V43_01940), lpdA (H5V43_06735).
7) Succinyl-CoA <=> Succinate. ATP + Succinate + CoA <=> ADP + Orthophosphate + Succinyl-CoA (R00405, EC 6.2.1.5). Catalysed by succinyl-CoA synthetase alpha subunit: sucD (H5V43_01920); succinyl-CoA synthetase beta subunit: sucC (H5V43_08190). Alternatively: Succinyl-CoA + Acetate <=> Acetyl-CoA + Succinate (R10343, EC 2.8.3.18). Catalysed by succinyl-CoA:acetate CoA-transferase: H5V43_12430.
8) Succinate <=> Fumarate. Quinone + Succinate <=> Hydroquinone + Fumarate (R02164, EC 1.3.5.1). Catalysed by succinate dehydrogenase flavoprotein subunit: H5V43_09030; succinate dehydrogenase iron-sulfur subunit: H5V43_01900; succinate dehydrogenase cytochrome b subunit: sdhC (H5V43_09040); succinate dehydrogenase membrane anchor subunit: sdhD (H5V43_09035).
9) Fumarate <=> (S)-Malate. (S)-Malate <=> Fumarate + H2O (R01082, EC 4.2.1.2). Catalysed by fumarate hydratase, class I: H5V43_15015; fumarate hydratase, class II: fumC (H5V43_02620).
10) (S)-Malate <=> Oxaloacetate. (S)-Malate + NAD+ <=> Oxaloacetate + NADH + H+ (R00342, EC 1.1.1.37). Catalysed by malate dehydrogenase: mdh (H5V43_01915).

Reaction sequence 5
1) 5-Phospho-alpha-D-ribose 1-diphosphate + L-Glutamine <=> 5-Phosphoribosylamine. 5-Phosphoribosylamine + Diphosphate + L-Glutamate <=> L-Glutamine + 5-Phospho-alpha-D-ribose 1-diphosphate + H2O (R01072, EC 2.4.2.14). Catalysed by amidophosphoribosyltransferase: H5V43_06115.
2) 5-Phosphoribosylamine <=> 5'-Phosphoribosylglycinamide. ATP + 5-Phosphoribosylamine + Glycine <=> ADP + Orthophosphate + 5'-Phosphoribosylglycinamide (R04144, EC 6.3.4.13). Catalysed by phosphoribosylamine---glycine ligase: purD (H5V43_14445).
3) 5'-Phosphoribosylglycinamide <=> 5'-Phosphoribosyl-N-formylglycinamide. 10-Formyltetrahydrofolate + 5'-Phosphoribosylglycinamide <=> Tetrahydrofolate + 5'-Phosphoribosyl-N-formylglycinamide (R04325, EC 2.1.2.2). Catalysed by phosphoribosylglycinamide formyltransferase 1: H5V43_10670. Alternatively: Formate + ATP + 5'-Phosphoribosylglycinamide <=> ADP + Orthophosphate + 5'-Phosphoribosyl-N-formylglycinamide (R06974, EC 6.3.1.21). Catalysed by phosphoribosylglycinamide formyltransferase 2: purT (H5V43_14910).
4) 5'-Phosphoribosyl-N-formylglycinamide <=> 2-(Formamido)-N1-(5'-phosphoribosyl)acetamidine. ATP + 5'-Phosphoribosyl-N-formylglycinamide + L-Glutamine + H2O <=> ADP + Orthophosphate + 2-(Formamido)-N1-(5'-phosphoribosyl)acetamidine + L-Glutamate (R04463, EC 6.3.5.3). Catalysed by phosphoribosylformylglycinamidine synthase subunit PurS: purS (H5V43_04450); phosphoribosylformylglycinamidine synthase subunit PurQ / glutaminase: purQ (H5V43_04445); phosphoribosylformylglycinamidine synthase subunit PurL: purL (H5V43_14915).
5) 2-(Formamido)-N1-(5'-phosphoribosyl)acetamidine <=> Aminoimidazole ribotide. ATP + 2-(Formamido)-N1-(5'-phosphoribosyl)acetamidine <=> ADP + Orthophosphate + Aminoimidazole ribotide (R04208, EC 6.3.3.1). Catalysed by phosphoribosylformylglycinamidine cyclo-ligase: H5V43_10675.
6) Aminoimidazole ribotide <=> 5-Carboxyamino-1-(5-phospho-D-ribosyl)imidazole. ATP + Aminoimidazole ribotide + HCO3- <=> ADP + Orthophosphate + 5-Carboxyamino-1-(5-phospho-D-ribosyl)imidazole (R07404, EC 6.3.4.18). Catalysed by 5-(carboxyamino)imidazole ribonucleotide synthase: H5V43_07155.
7) 5-Carboxyamino-1-(5-phospho-D-ribosyl)imidazole <=> 1-(5-Phospho-D-ribosyl)-5-amino-4-imidazolecarboxylate (R07405, EC 5.4.99.18). Catalysed by 5-(carboxyamino)imidazole ribonucleotide mutase: purE (H5V43_07160).
8) 1-(5-Phospho-D-ribosyl)-5-amino-4-imidazolecarboxylate <=> 1-(5'-Phosphoribosyl)-5-amino-4-(N-succinocarboxamide)-imidazole. ATP + 1-(5-Phospho-D-ribosyl)-5-amino-4-imidazolecarboxylate + L-Aspartate <=> ADP + Orthophosphate + 1-(5'-Phosphoribosyl)-5-amino-4-(N-succinocarboxamide)-imidazole (R04591, EC 6.3.2.6). Catalysed by phosphoribosylaminoimidazole-succinocarboxamide synthase: H5V43_04465.
9) 1-(5'-Phosphoribosyl)-5-amino-4-(N-succinocarboxamide)-imidazole <=> 1-(5'-Phosphoribosyl)-5-amino-4-imidazolecarboxamide. 1-(5'-Phosphoribosyl)-5-amino-4-(N-succinocarboxamide)-imidazole <=> Fumarate + 1-(5'-Phosphoribosyl)-5-amino-4-imidazolecarboxamide (R04559, EC 4.3.2.2). Catalysed by adenylosuccinate lyase: H5V43_07660.
10) 1-(5'-Phosphoribosyl)-5-amino-4-imidazolecarboxamide <=> 1-(5'-Phosphoribosyl)-5-formamido-4-imidazolecarboxamide. 10-Formyltetrahydrofolate + 1-(5'-Phosphoribosyl)-5-amino-4-imidazolecarboxamide <=> Tetrahydrofolate + 1-(5'-Phosphoribosyl)-5-formamido-4-imidazolecarboxamide (R04560, EC 2.1.2.3). Catalysed by phosphoribosylaminoimidazolecarboxamide formyltransferase / IMP cyclohydrolase: purH (H5V43_13060).
11) 1-(5'-Phosphoribosyl)-5-formamido-4-imidazolecarboxamide <=> IMP. IMP + H2O <=> 1-(5'-Phosphoribosyl)-5-formamido-4-imidazolecarboxamide (R01127, EC 3.5.4.10). Catalysed by phosphoribosylaminoimidazolecarboxamide formyltransferase / IMP cyclohydrolase: purH.

Reaction sequence 6
1) Pyruvate <=> (S)-2-Acetolactate. (S)-2-Acetolactate + CO2 <=> 2 Pyruvate (R00226, EC 2.2.1.6). Catalysed by acetolactate synthase I/II/III large subunit: H5V43_04905, H5V43_17425, H5V43_19430, H5V43_19485; acetolactate synthase I/III small subunit: ilvN (H5V43_04895).
2) (S)-2-Acetolactate <=> 3-Hydroxy-3-methyl-2-oxobutanoic acid (R05071, EC 1.1.1.86). Catalysed by ketol-acid reductoisomerase: ilvC (H5V43_04890).
3) 3-Hydroxy-3-methyl-2-oxobutanoic acid => (R)-2,3-Dihydroxy-3-methylbutanoate. (R)-2,3-Dihydroxy-3-methylbutanoate + NADP+ <=> 3-Hydroxy-3-methyl-2-oxobutanoic acid + NADPH + H+ (R04440, EC 1.1.1.86). Catalysed by ketol-acid reductoisomerase: ilvC.
Alternative to steps 2-3: (S)-2-Acetolactate => (R)-2,3-Dihydroxy-3-methylbutanoate. (R)-2,3-Dihydroxy-3-methylbutanoate + NADP+ <=> (S)-2-Acetolactate + NADPH + H+ (R04439, EC 1.1.1.86). Catalysed by ketol-acid reductoisomerase: ilvC.
4) (R)-2,3-Dihydroxy-3-methylbutanoate <=> 3-Methyl-2-oxobutanoic acid. (R)-2,3-Dihydroxy-3-methylbutanoate <=> 3-Methyl-2-oxobutanoic acid + H2O (R04441, EC 4.2.1.9). Catalysed by dihydroxy-acid dehydratase: ilvD (H5V43_19610).
5) 3-Methyl-2-oxobutanoic acid <=> L-Valine. L-Valine + 2-Oxoglutarate <=> 3-Methyl-2-oxobutanoic acid + L-Glutamate (R01214, EC 2.6.1.42). Catalysed by branched-chain amino acid aminotransferase: H5V43_14715.

This pathway is Metabolic pathways - Sphingobium fuliginis KK22.
KEGG pathway sbar01100
Class: Pathway map
